GCA_002925905.1 (dienerlab/2026_strain_course), a genome-scale metabolic model of an organism or community that the file does not name: subsystems with one or two reactions (part 4 of 4)

lipoate biosynthesis and incorporation III (Bacillus)
- Octanoyl-ACP + Apoprotein → H+ + ACP + Protein N6-(octanoyl)lysine in the cytosol. octanoyl-[acp]:protein N6-octanoyltransferase (EC 2.3.1.181), encoded by PRDB01000008_1_105.

lipoate biosynthesis and incorporation I
- Octanoyl-ACP + Apoprotein → H+ + ACP + Protein N6-(octanoyl)lysine in the cytosol. octanoyl-[acp]:protein N6-octanoyltransferase (EC 2.3.1.181), encoded by PRDB01000008_1_105.

beta myrcene degradation
- H2O + NAD + Geranial ⇌ 2 H+ + NADH + Geranic acid in the cytosol. rxn07875 (EC 1.2.1.86), encoded by PRDB01000001_1_1227 or PRDB01000001_1_866 or PRDB01000001_1_880 or PRDB01000002_1_49 or PRDB01000005_1_69 or PRDB01000006_1_224 or PRDB01000007_1_26 or PRDB01000007_1_68 or PRDB01000008_1_181 or PRDB01000011_1_191.

Escherichia coli serotype O:86 O antigen biosynthesis
- UDP-N-acetylglucosamine + Undecaprenylphosphate ⇌ UMP + Undecaprenyl diphospho N-acetyl-glucosamine in the cytosol. UDP-N-acetyl-D-glucosamine:undecaprenyl-phosphate N-acetyl-D-glucosamine phosphotransferase (EC 2.7.8.33), encoded by PRDB01000001_1_400.

Escherichia coli serotype O:104 O antigen biosynthesis
- UDP-N-acetylglucosamine + Undecaprenylphosphate ⇌ UMP + Undecaprenyl diphospho N-acetyl-glucosamine in the cytosol. UDP-N-acetyl-D-glucosamine:undecaprenyl-phosphate N-acetyl-D-glucosamine phosphotransferase (EC 2.7.8.33), encoded by PRDB01000001_1_400.

Escherichia coli serotype O:9a O antigen biosynthesis
- UDP-N-acetylglucosamine + Undecaprenylphosphate ⇌ UMP + Undecaprenyl diphospho N-acetyl-glucosamine in the cytosol. UDP-N-acetyl-D-glucosamine:undecaprenyl-phosphate N-acetyl-D-glucosamine phosphotransferase (EC 2.7.8.33), encoded by PRDB01000001_1_400.

Escherichia coli serotype O:77/Salmonella enterica serotype O:6,14 O antigen biosynthesis
- UDP-N-acetylglucosamine + Undecaprenylphosphate ⇌ UMP + Undecaprenyl diphospho N-acetyl-glucosamine in the cytosol. UDP-N-acetyl-D-glucosamine:undecaprenyl-phosphate N-acetyl-D-glucosamine phosphotransferase (EC 2.7.8.33), encoded by PRDB01000001_1_400.

Salmonella enterica serotype O:18 O antigen biosynthesis
- UDP-N-acetylglucosamine + Undecaprenylphosphate ⇌ UMP + Undecaprenyl diphospho N-acetyl-glucosamine in the cytosol. UDP-N-acetyl-D-glucosamine:undecaprenyl-phosphate N-acetyl-D-glucosamine phosphotransferase (EC 2.7.8.33), encoded by PRDB01000001_1_400.

Salmonella enterica serotype O:6,7 O antigen biosynthesis
- UDP-N-acetylglucosamine + Undecaprenylphosphate ⇌ UMP + Undecaprenyl diphospho N-acetyl-glucosamine in the cytosol. UDP-N-acetyl-D-glucosamine:undecaprenyl-phosphate N-acetyl-D-glucosamine phosphotransferase (EC 2.7.8.33), encoded by PRDB01000001_1_400.

Escherichia coli serotype O:15 O antigen biosynthesis
- UDP-N-acetylglucosamine + Undecaprenylphosphate ⇌ UMP + Undecaprenyl diphospho N-acetyl-glucosamine in the cytosol. UDP-N-acetyl-D-glucosamine:undecaprenyl-phosphate N-acetyl-D-glucosamine phosphotransferase (EC 2.7.8.33), encoded by PRDB01000001_1_400.

Escherichia coli serotype O:7 O antigen biosynthesis
- UDP-N-acetylglucosamine + Undecaprenylphosphate ⇌ UMP + Undecaprenyl diphospho N-acetyl-glucosamine in the cytosol. UDP-N-acetyl-D-glucosamine:undecaprenyl-phosphate N-acetyl-D-glucosamine phosphotransferase (EC 2.7.8.33), encoded by PRDB01000001_1_400.

Escherichia coli serotype O:8 O antigen biosynthesis
- UDP-N-acetylglucosamine + Undecaprenylphosphate ⇌ UMP + Undecaprenyl diphospho N-acetyl-glucosamine in the cytosol. UDP-N-acetyl-D-glucosamine:undecaprenyl-phosphate N-acetyl-D-glucosamine phosphotransferase (EC 2.7.8.33), encoded by PRDB01000001_1_400.

Escherichia coli serotype O:55/Salmonella enterica serotype O:50 O antigen biosynthesis
- UDP-N-acetylglucosamine + Undecaprenylphosphate ⇌ UMP + Undecaprenyl diphospho N-acetyl-glucosamine in the cytosol. UDP-N-acetyl-D-glucosamine:undecaprenyl-phosphate N-acetyl-D-glucosamine phosphotransferase (EC 2.7.8.33), encoded by PRDB01000001_1_400.

Escherichia coli serotype O:56 O antigen biosynthesis
- UDP-N-acetylglucosamine + Undecaprenylphosphate ⇌ UMP + Undecaprenyl diphospho N-acetyl-glucosamine in the cytosol. UDP-N-acetyl-D-glucosamine:undecaprenyl-phosphate N-acetyl-D-glucosamine phosphotransferase (EC 2.7.8.33), encoded by PRDB01000001_1_400.

Escherichia coli serotype O:107 O antigen biosynthesis
- UDP-N-acetylglucosamine + Undecaprenylphosphate ⇌ UMP + Undecaprenyl diphospho N-acetyl-glucosamine in the cytosol. UDP-N-acetyl-D-glucosamine:undecaprenyl-phosphate N-acetyl-D-glucosamine phosphotransferase (EC 2.7.8.33), encoded by PRDB01000001_1_400.

Escherichia coli serotype O:117 O antigen biosynthesis
- UDP-N-acetylglucosamine + Undecaprenylphosphate ⇌ UMP + Undecaprenyl diphospho N-acetyl-glucosamine in the cytosol. UDP-N-acetyl-D-glucosamine:undecaprenyl-phosphate N-acetyl-D-glucosamine phosphotransferase (EC 2.7.8.33), encoded by PRDB01000001_1_400.

Escherichia coli serotype O:111/Salmonella enterica serotype O:35 O antigen biosynthesis
- UDP-N-acetylglucosamine + Undecaprenylphosphate ⇌ UMP + Undecaprenyl diphospho N-acetyl-glucosamine in the cytosol. UDP-N-acetyl-D-glucosamine:undecaprenyl-phosphate N-acetyl-D-glucosamine phosphotransferase (EC 2.7.8.33), encoded by PRDB01000001_1_400.

Escherichia coli serotype O:128 O antigen biosynthesis
- UDP-N-acetylglucosamine + Undecaprenylphosphate ⇌ UMP + Undecaprenyl diphospho N-acetyl-glucosamine in the cytosol. UDP-N-acetyl-D-glucosamine:undecaprenyl-phosphate N-acetyl-D-glucosamine phosphotransferase (EC 2.7.8.33), encoded by PRDB01000001_1_400.

Escherichia coli serotype O:157/Salmonella enterica serotype O:30 O antigen biosynthesis
- UDP-N-acetylglucosamine + Undecaprenylphosphate ⇌ UMP + Undecaprenyl diphospho N-acetyl-glucosamine in the cytosol. UDP-N-acetyl-D-glucosamine:undecaprenyl-phosphate N-acetyl-D-glucosamine phosphotransferase (EC 2.7.8.33), encoded by PRDB01000001_1_400.

Escherichia coli serotype O:152 O antigen biosynthesis
- UDP-N-acetylglucosamine + Undecaprenylphosphate ⇌ UMP + Undecaprenyl diphospho N-acetyl-glucosamine in the cytosol. UDP-N-acetyl-D-glucosamine:undecaprenyl-phosphate N-acetyl-D-glucosamine phosphotransferase (EC 2.7.8.33), encoded by PRDB01000001_1_400.

Salmonella enterica serotype O:13 O antigen biosynthesis
- UDP-N-acetylglucosamine + Undecaprenylphosphate ⇌ UMP + Undecaprenyl diphospho N-acetyl-glucosamine in the cytosol. UDP-N-acetyl-D-glucosamine:undecaprenyl-phosphate N-acetyl-D-glucosamine phosphotransferase (EC 2.7.8.33), encoded by PRDB01000001_1_400.

Escherichia coli serotype O:127 O antigen biosynthesis
- UDP-N-acetylglucosamine + Undecaprenylphosphate ⇌ UMP + Undecaprenyl diphospho N-acetyl-glucosamine in the cytosol. UDP-N-acetyl-D-glucosamine:undecaprenyl-phosphate N-acetyl-D-glucosamine phosphotransferase (EC 2.7.8.33), encoded by PRDB01000001_1_400.

Shigella boydii serotype 6 O antigen biosynthesis
- UDP-N-acetylglucosamine + Undecaprenylphosphate ⇌ UMP + Undecaprenyl diphospho N-acetyl-glucosamine in the cytosol. UDP-N-acetyl-D-glucosamine:undecaprenyl-phosphate N-acetyl-D-glucosamine phosphotransferase (EC 2.7.8.33), encoded by PRDB01000001_1_400.

Escherichia coli serotype O:169 O antigen biosynthesis
- UDP-N-acetylglucosamine + Undecaprenylphosphate ⇌ UMP + Undecaprenyl diphospho N-acetyl-glucosamine in the cytosol. UDP-N-acetyl-D-glucosamine:undecaprenyl-phosphate N-acetyl-D-glucosamine phosphotransferase (EC 2.7.8.33), encoded by PRDB01000001_1_400.

Escherichia coli serotype O:183/Shigella boydii serotype O:10 O antigen biosynthesis
- UDP-N-acetylglucosamine + Undecaprenylphosphate ⇌ UMP + Undecaprenyl diphospho N-acetyl-glucosamine in the cytosol. UDP-N-acetyl-D-glucosamine:undecaprenyl-phosphate N-acetyl-D-glucosamine phosphotransferase (EC 2.7.8.33), encoded by PRDB01000001_1_400.

Escherichia coli serotype O:21/Salmonella enterica serotype O:38 O antigen biosynthesis
- UDP-N-acetylglucosamine + Undecaprenylphosphate ⇌ UMP + Undecaprenyl diphospho N-acetyl-glucosamine in the cytosol. UDP-N-acetyl-D-glucosamine:undecaprenyl-phosphate N-acetyl-D-glucosamine phosphotransferase (EC 2.7.8.33), encoded by PRDB01000001_1_400.

Salmonella enterica serotype O:39 O antigen biosynthesis
- UDP-N-acetylglucosamine + Undecaprenylphosphate ⇌ UMP + Undecaprenyl diphospho N-acetyl-glucosamine in the cytosol. UDP-N-acetyl-D-glucosamine:undecaprenyl-phosphate N-acetyl-D-glucosamine phosphotransferase (EC 2.7.8.33), encoded by PRDB01000001_1_400.

Escherichia coli serotype O:71/Salmonella enterica serotype O:28ac O antigen biosynthesis
- UDP-N-acetylglucosamine + Undecaprenylphosphate ⇌ UMP + Undecaprenyl diphospho N-acetyl-glucosamine in the cytosol. UDP-N-acetyl-D-glucosamine:undecaprenyl-phosphate N-acetyl-D-glucosamine phosphotransferase (EC 2.7.8.33), encoded by PRDB01000001_1_400.

Escherichia coli serotype O:51/Salmonella enterica serotype O:57 O antigen biosynthesis
- UDP-N-acetylglucosamine + Undecaprenylphosphate ⇌ UMP + Undecaprenyl diphospho N-acetyl-glucosamine in the cytosol. UDP-N-acetyl-D-glucosamine:undecaprenyl-phosphate N-acetyl-D-glucosamine phosphotransferase (EC 2.7.8.33), encoded by PRDB01000001_1_400.

Escherichia coli serotype O:177 O antigen biosynthesis
- UDP-N-acetylglucosamine + Undecaprenylphosphate ⇌ UMP + Undecaprenyl diphospho N-acetyl-glucosamine in the cytosol. UDP-N-acetyl-D-glucosamine:undecaprenyl-phosphate N-acetyl-D-glucosamine phosphotransferase (EC 2.7.8.33), encoded by PRDB01000001_1_400.

Escherichia coli serotype O:9 O antigen biosynthesis
- UDP-N-acetylglucosamine + Undecaprenylphosphate ⇌ UMP + Undecaprenyl diphospho N-acetyl-glucosamine in the cytosol. UDP-N-acetyl-D-glucosamine:undecaprenyl-phosphate N-acetyl-D-glucosamine phosphotransferase (EC 2.7.8.33), encoded by PRDB01000001_1_400.

Escherichia coli serotype O:2 O antigen biosynthesis
- UDP-N-acetylglucosamine + Undecaprenylphosphate ⇌ UMP + Undecaprenyl diphospho N-acetyl-glucosamine in the cytosol. UDP-N-acetyl-D-glucosamine:undecaprenyl-phosphate N-acetyl-D-glucosamine phosphotransferase (EC 2.7.8.33), encoded by PRDB01000001_1_400.

Escherichia coli serotype O:50 O antigen biosynthesis
- UDP-N-acetylglucosamine + Undecaprenylphosphate ⇌ UMP + Undecaprenyl diphospho N-acetyl-glucosamine in the cytosol. UDP-N-acetyl-D-glucosamine:undecaprenyl-phosphate N-acetyl-D-glucosamine phosphotransferase (EC 2.7.8.33), encoded by PRDB01000001_1_400.

Escherichia coli serotype O:149/Shigella boydii serotype O1 O antigen biosynthesis
- UDP-N-acetylglucosamine + Undecaprenylphosphate ⇌ UMP + Undecaprenyl diphospho N-acetyl-glucosamine in the cytosol. UDP-N-acetyl-D-glucosamine:undecaprenyl-phosphate N-acetyl-D-glucosamine phosphotransferase (EC 2.7.8.33), encoded by PRDB01000001_1_400.

Escherichia coli serotype O:52 O antigen biosynthesis
- UDP-N-acetylglucosamine + Undecaprenylphosphate ⇌ UMP + Undecaprenyl diphospho N-acetyl-glucosamine in the cytosol. UDP-N-acetyl-D-glucosamine:undecaprenyl-phosphate N-acetyl-D-glucosamine phosphotransferase (EC 2.7.8.33), encoded by PRDB01000001_1_400.

Escherichia coli serotype O:49 O antigen biosynthesis
- UDP-N-acetylglucosamine + Undecaprenylphosphate ⇌ UMP + Undecaprenyl diphospho N-acetyl-glucosamine in the cytosol. UDP-N-acetyl-D-glucosamine:undecaprenyl-phosphate N-acetyl-D-glucosamine phosphotransferase (EC 2.7.8.33), encoded by PRDB01000001_1_400.

H. pylori 26695 O-antigen biosynthesis
- UDP-N-acetylglucosamine + Undecaprenylphosphate ⇌ UMP + Undecaprenyl diphospho N-acetyl-glucosamine in the cytosol. UDP-N-acetyl-D-glucosamine:undecaprenyl-phosphate N-acetyl-D-glucosamine phosphotransferase (EC 2.7.8.33), encoded by PRDB01000001_1_400.

demethylmenaquinol-9 biosynthesis
- 1-4-Dihydroxy-2-naphthoate + Farnesylfarnesylgeraniol → PPi + CO2 + 2-Demethylmenaquinol 8 in the cytosol. 1,4-dihydroxy-2-naphthoate octaprenyltransferase (EC 2.5.1.74), encoded by PRDB01000001_1_345.
- 1-4-Dihydroxy-2-naphthoate + all-trans-Hexaprenyl diphosphate → PPi + CO2 + 2-[(2E,6E,10E,14E,18E)-3,7,11,15,19,23-hexamethyltetracosa-2,6,10,14,18,22-hexaen-1-yl]naphthalene-1,4-diol in the cytosol. 1-4-dihydroxy-2-naphthoate-hexaprenyltransferase (EC 2.5.1.74), encoded by PRDB01000001_1_345.

demethylmenaquinol-8 biosynthesis I
- 1-4-Dihydroxy-2-naphthoate + Farnesylfarnesylgeraniol → PPi + CO2 + 2-Demethylmenaquinol 8 in the cytosol. 1,4-dihydroxy-2-naphthoate octaprenyltransferase (EC 2.5.1.74), encoded by PRDB01000001_1_345.
- 1-4-Dihydroxy-2-naphthoate + all-trans-Hexaprenyl diphosphate → PPi + CO2 + 2-[(2E,6E,10E,14E,18E)-3,7,11,15,19,23-hexamethyltetracosa-2,6,10,14,18,22-hexaen-1-yl]naphthalene-1,4-diol in the cytosol. 1-4-dihydroxy-2-naphthoate-hexaprenyltransferase (EC 2.5.1.74), encoded by PRDB01000001_1_345.

demethylmenaquinol-6 biosynthesis I
- 1-4-Dihydroxy-2-naphthoate + Farnesylfarnesylgeraniol → PPi + CO2 + 2-Demethylmenaquinol 8 in the cytosol. 1,4-dihydroxy-2-naphthoate octaprenyltransferase (EC 2.5.1.74), encoded by PRDB01000001_1_345.
- 1-4-Dihydroxy-2-naphthoate + all-trans-Hexaprenyl diphosphate → PPi + CO2 + 2-[(2E,6E,10E,14E,18E)-3,7,11,15,19,23-hexamethyltetracosa-2,6,10,14,18,22-hexaen-1-yl]naphthalene-1,4-diol in the cytosol. 1-4-dihydroxy-2-naphthoate-hexaprenyltransferase (EC 2.5.1.74), encoded by PRDB01000001_1_345.

demethylmenaquinol-4 biosynthesis
- 1-4-Dihydroxy-2-naphthoate + Farnesylfarnesylgeraniol → PPi + CO2 + 2-Demethylmenaquinol 8 in the cytosol. 1,4-dihydroxy-2-naphthoate octaprenyltransferase (EC 2.5.1.74), encoded by PRDB01000001_1_345.
- 1-4-Dihydroxy-2-naphthoate + all-trans-Hexaprenyl diphosphate → PPi + CO2 + 2-[(2E,6E,10E,14E,18E)-3,7,11,15,19,23-hexamethyltetracosa-2,6,10,14,18,22-hexaen-1-yl]naphthalene-1,4-diol in the cytosol. 1-4-dihydroxy-2-naphthoate-hexaprenyltransferase (EC 2.5.1.74), encoded by PRDB01000001_1_345.

hydrogen production V
- H+ + Formate → CO2 + H2 in the cytosol. Formate-hydrogen lyase, encoded by PRDB01000005_1_4 and PRDB01000005_1_5 and PRDB01000005_1_6 and PRDB01000005_1_7 and PRDB01000005_1_9.

L-galactonate degradation
- NAD + L-Galactonate ⇌ H+ + NADH + D-Tagaturonate in the cytosol. L-galactonate oxidoreductase (EC 1.1.1.414), encoded by PRDB01000001_1_895.

2-O-alpha-mannosyl-D-glycerate degradation
- ATP + Glycerate → H+ + ADP + 2-Phospho-D-glycerate in the cytosol. ATP:(R)-glycerate 2-phosphotransferase (EC 2.7.1.165), encoded by PRDB01000004_1_180 or PRDB01000020_1_30.

glycolate and glyoxylate degradation III
- Glycolate + Ubiquinone-8 → Glyoxalate + Ubiquinol-8 in the cytosol. Glycolate oxidase (EC 1.1.99.14), no gene assigned.
- H+ + FAD + Glycolate → Glyoxalate + FADH2 in the cytosol. Glycolate:(FAD) 2-oxidoreductase (EC 1.1.99.14), no gene assigned.

lipid A-core biosynthesis (E. coli K-12)
- ADP-L-glycero-D-manno-heptose + heptosyl-kdo2-lipidA ⇌ ADP + heptosyl-heptosyl-kdo2-lipidA in the cytosol. heptosyltransferase II (LPS core synthesis) (EC 2.4.99.24), encoded by PRDB01000001_1_73.

lipid A-core biosynthesis (Salmonella)
- ADP-L-glycero-D-manno-heptose + heptosyl-kdo2-lipidA ⇌ ADP + heptosyl-heptosyl-kdo2-lipidA in the cytosol. heptosyltransferase II (LPS core synthesis) (EC 2.4.99.24), encoded by PRDB01000001_1_73.

creatinine degradation III
- H+ + Acetyl-CoA + Malonyl-acyl-carrierprotein- → CO2 + CoA + Acetoacetyl-ACP in the cytosol. beta-ketoacyl-ACP synthase (2) (EC 2.3.1.180), encoded by PRDB01000011_1_117.

malonate degradation I (biotin-independent)
- H+ + Malonyl-acyl-carrierprotein- → CO2 + Acetyl-ACP in the cytosol. malonyl-[acyl-carrier-protein] carboxy-lyase (EC 2.3.1.-, 2.3.1.41, 4.1.1.-), encoded by PRDB01000006_1_140 or PRDB01000006_1_141.
- Malonate + Acetyl-ACP ⇌ Acetate + Malonyl-acyl-carrierprotein- in the cytosol. acetyl-[acyl-carrier-protein]: malonateS-[acyl-carrier-protein]transferase (EC 2.3.1.187), encoded by PRDB01000006_1_144.

CMP-pseudaminate biosynthesis
- H2O + TTP → PPi + 2 H+ + dTMP in the cytosol. Nucleoside triphosphate pyrophosphorylase (dttp) (EC 3.3.2.12), encoded by PRDB01000001_1_1063 or PRDB01000002_1_3 or PRDB01000007_1_2 or PRDB01000007_1_9.

8-oxo-(d)GTP detoxification I
- H2O + TTP → PPi + 2 H+ + dTMP in the cytosol. Nucleoside triphosphate pyrophosphorylase (dttp) (EC 3.3.2.12), encoded by PRDB01000001_1_1063 or PRDB01000002_1_3 or PRDB01000007_1_2 or PRDB01000007_1_9.

octaprenyl diphosphate biosynthesis
- 5 Isopentenyldiphosphate + Farnesyldiphosphate → 5 PPi + 5 H+ + Farnesylfarnesylgeraniol in the cytosol. (2E,6E)-farnesyl-diphosphate:isopentenyl-diphosphate farnesyltranstransferase (adding 5 isopentenyl units) (EC 2.5.1.90), encoded by PRDB01000004_1_235.

pyruvate to cytochrome bo oxidase electron transfer
- H2O + Pyruvate + Ubiquinone-8 → CO2 + Acetate + Ubiquinol-8 in the cytosol. pyruvic (cytochrome b1) dehydrogenase (EC 1.2.5.1), encoded by PRDB01000001_1_181 or PRDB01000017_1_22.
- 5 H+ [cytosol] + O2 [cytosol] + 2 Ubiquinol-8 [cytosol] → 2 H2O [cytosol] + 5 H+ [extracellular space] + 2 Ubiquinone-8 [cytosol]. ubiquinol oxidase (H+-transporting) (EC 7.1.1.3), encoded by (PRDB01000006_1_35 or PRDB01000007_1_62 or PRDB01000008_1_11 or PRDB01000010_1_87) and PRDB01000008_1_10.

pyruvate to cytochrome bd oxidase electron transfer
- H2O + Pyruvate + Ubiquinone-8 → CO2 + Acetate + Ubiquinol-8 in the cytosol. pyruvic (cytochrome b1) dehydrogenase (EC 1.2.5.1), encoded by PRDB01000001_1_181 or PRDB01000017_1_22.
- 4 H+ [cytosol] + O2 [cytosol] + 2 Ubiquinol-8 [cytosol] → 2 H2O [cytosol] + 4 H+ [extracellular space] + 2 Ubiquinone-8 [cytosol]. ubiquinol oxidase (EC 7.1.1.7), encoded by (PRDB01000006_1_35 or PRDB01000007_1_62 or PRDB01000008_1_11) and PRDB01000008_1_10.

malonate decarboxylase activation
- ATP + Dephospho-CoA ⇌ Adenine + 2'-(5''-triphosphoribosyl)-3'-dephospho-CoA in the cytosol. ATP:3'-dephospho-CoA 5-triphosphoribosyltransferase (EC 2.4.2.52), encoded by PRDB01000001_1_998 or PRDB01000006_1_143 or PRDB01000027_1_4.

acetoin degradation
- NAD + CoA + ACTN → H+ + NADH + Acetyl-CoA + Acetaldehyde in the cytosol. acetyl-CoA:acetoin O-acetyltransferase (EC 2.3.1.190), encoded by PRDB01000022_1_47 and PRDB01000022_1_48.

all-trans-decaprenyl diphosphate biosynthesis
- 7 Isopentenyldiphosphate + Farnesyldiphosphate → 7 PPi + 7 H+ + all trans Decaprenyl diphosphate in the cytosol. (2E,6E)-farnesyl-diphosphate:isopentenyl-diphosphate farnesyltranstransferase (adding 7 isopentenyl units) (EC 2.5.1.91), encoded by PRDB01000004_1_235.

trehalose biosynthesis V
- H2O + maltooligosyltrehalose → TRHL + Maltopentaose in the cytosol. maltooligosyltrehalose trehalohydrolase (EC 3.2.1.141), encoded by PRDB01000022_1_53.
- H2O + Glycogen → Maltose + Amylotriose in the extracellular space. debranching enzyme, glycogen α-1,6-glucanohydrolase (EC 3.2.1.68), encoded by PRDB01000004_1_425 or PRDB01000022_1_51.

L-arginine degradation VII (arginase 3 pathway)
- NAD + 6-Phospho-D-gluconate → CO2 + NADH + D-Ribulose5-phosphate in the cytosol. rxn11040 (EC 1.1.1.44), encoded by PRDB01000002_1_606.

L-ornithine degradation I (L-proline biosynthesis)
- NAD + 6-Phospho-D-gluconate → CO2 + NADH + D-Ribulose5-phosphate in the cytosol. rxn11040 (EC 1.1.1.44), encoded by PRDB01000002_1_606.

L-proline biosynthesis II (from arginine)
- NAD + 6-Phospho-D-gluconate → CO2 + NADH + D-Ribulose5-phosphate in the cytosol. rxn11040 (EC 1.1.1.44), encoded by PRDB01000002_1_606.

L-malate degradation I
- H+ + L-Malate → CO2 + L-Lactate in the cytosol. malolactic enzyme (EC 4.1.1.101), encoded by PRDB01000002_1_400 or PRDB01000007_1_144 or PRDB01000014_1_145.

fructoselysine and psicoselysine degradation
- H2O + Fructoselysine 6-phosphate ⇌ H+ + D-glucose-6-phosphate + L-Lysine in the cytosol. rxn11511 (EC 3.5.-.-), encoded by PRDB01000001_1_903.

fructosyllysine and glucosyllysine metabolism
- H2O + Fructoselysine 6-phosphate ⇌ H+ + D-glucose-6-phosphate + L-Lysine in the cytosol. rxn11511 (EC 3.5.-.-), encoded by PRDB01000001_1_903.

nitrate reduction I (denitrification)
- Nitrate + Ubiquinol-8 → H2O + Nitrite + Ubiquinone-8 in the cytosol. NarA (EC 1.7.5.1), encoded by (PRDB01000002_1_232 or PRDB01000007_1_112) and (PRDB01000002_1_234 or PRDB01000007_1_114) and (PRDB01000002_1_235 or PRDB01000007_1_115).

nitrate reduction VII (denitrification)
- Nitrate + Ubiquinol-8 → H2O + Nitrite + Ubiquinone-8 in the cytosol. NarA (EC 1.7.5.1), encoded by (PRDB01000002_1_232 or PRDB01000007_1_112) and (PRDB01000002_1_234 or PRDB01000007_1_114) and (PRDB01000002_1_235 or PRDB01000007_1_115).

nitrate reduction III (dissimilatory)
- Nitrate + Ubiquinol-8 → H2O + Nitrite + Ubiquinone-8 in the cytosol. NarA (EC 1.7.5.1), encoded by (PRDB01000002_1_232 or PRDB01000007_1_112) and (PRDB01000002_1_234 or PRDB01000007_1_114) and (PRDB01000002_1_235 or PRDB01000007_1_115).

nitrate reduction VIII (dissimilatory)
- Nitrate + Ubiquinol-8 → H2O + Nitrite + Ubiquinone-8 in the cytosol. NarA (EC 1.7.5.1), encoded by (PRDB01000002_1_232 or PRDB01000007_1_112) and (PRDB01000002_1_234 or PRDB01000007_1_114) and (PRDB01000002_1_235 or PRDB01000007_1_115).

4-toluenecarboxylate degradation
- H+ + O2 + NADH + phenazine-1-carboxylic acid ⇌ H2O + CO2 + NAD + 1-hydroxyphenazine in the cytosol. 1-hydroxyphenazine synthase (EC 2.8.3.10), encoded by PRDB01000001_1_996 and (PRDB01000001_1_997 or PRDB01000027_1_2).

L-carnitine degradation I
- H+ + O2 + NADH + phenazine-1-carboxylic acid ⇌ H2O + CO2 + NAD + 1-hydroxyphenazine in the cytosol. 1-hydroxyphenazine synthase (EC 2.8.3.10), encoded by PRDB01000001_1_996 and (PRDB01000001_1_997 or PRDB01000027_1_2).

phenazine-1-carboxylate biosynthesis
- H2O + 2-amino-2-deoxyisochorismic acid → H+ + Pyruvate + trans-2,3-dihydro-3-hydroxyanthranilic acid in the cytosol. phenazine-1-carboxylic acid synthesis, step 2 (EC 1.1.1.399), encoded by PRDB01000004_1_421 or PRDB01000008_1_154 or PRDB01000015_1_2.

validamycin biosynthesis
- H2O + 2-amino-2-deoxyisochorismic acid → H+ + Pyruvate + trans-2,3-dihydro-3-hydroxyanthranilic acid in the cytosol. phenazine-1-carboxylic acid synthesis, step 2 (EC 1.1.1.399), encoded by PRDB01000004_1_421 or PRDB01000008_1_154 or PRDB01000015_1_2.

D-threitol degradation
- H2O + 2-amino-2-deoxyisochorismic acid → H+ + Pyruvate + trans-2,3-dihydro-3-hydroxyanthranilic acid in the cytosol. phenazine-1-carboxylic acid synthesis, step 2 (EC 1.1.1.399), encoded by PRDB01000004_1_421 or PRDB01000008_1_154 or PRDB01000015_1_2.

L-threitol degradation
- H2O + 2-amino-2-deoxyisochorismic acid → H+ + Pyruvate + trans-2,3-dihydro-3-hydroxyanthranilic acid in the cytosol. phenazine-1-carboxylic acid synthesis, step 2 (EC 1.1.1.399), encoded by PRDB01000004_1_421 or PRDB01000008_1_154 or PRDB01000015_1_2.

erythritol degradation II
- H2O + 2-amino-2-deoxyisochorismic acid → H+ + Pyruvate + trans-2,3-dihydro-3-hydroxyanthranilic acid in the cytosol. phenazine-1-carboxylic acid synthesis, step 2 (EC 1.1.1.399), encoded by PRDB01000004_1_421 or PRDB01000008_1_154 or PRDB01000015_1_2.

erythritol degradation I
- H2O + 2-amino-2-deoxyisochorismic acid → H+ + Pyruvate + trans-2,3-dihydro-3-hydroxyanthranilic acid in the cytosol. phenazine-1-carboxylic acid synthesis, step 2 (EC 1.1.1.399), encoded by PRDB01000004_1_421 or PRDB01000008_1_154 or PRDB01000015_1_2.

D-apionate degradation II (RLP decarboxylase)
- H2O + 2-amino-2-deoxyisochorismic acid → H+ + Pyruvate + trans-2,3-dihydro-3-hydroxyanthranilic acid in the cytosol. phenazine-1-carboxylic acid synthesis, step 2 (EC 1.1.1.399), encoded by PRDB01000004_1_421 or PRDB01000008_1_154 or PRDB01000015_1_2.

D-apionate degradation I (xylose isomerase family decarboxylase)
- H2O + 2-amino-2-deoxyisochorismic acid → H+ + Pyruvate + trans-2,3-dihydro-3-hydroxyanthranilic acid in the cytosol. phenazine-1-carboxylic acid synthesis, step 2 (EC 1.1.1.399), encoded by PRDB01000004_1_421 or PRDB01000008_1_154 or PRDB01000015_1_2.

diazepinomicin biosynthesis
- H2O + 2-amino-2-deoxyisochorismic acid → H+ + Pyruvate + trans-2,3-dihydro-3-hydroxyanthranilic acid in the cytosol. phenazine-1-carboxylic acid synthesis, step 2 (EC 1.1.1.399), encoded by PRDB01000004_1_421 or PRDB01000008_1_154 or PRDB01000015_1_2.

malonate degradation II (biotin-dependent)
- Malonate + Acetyl-ACP ⇌ Acetate + Malonyl-acyl-carrierprotein- in the cytosol. acetyl-[acyl-carrier-protein]: malonateS-[acyl-carrier-protein]transferase (EC 2.3.1.187), encoded by PRDB01000006_1_144.

dimethylsulfoniopropanoate biosynthesis III (algae and phytoplankton)
- L-Methionine + 2-Oxo acid ⇌ H+ + 4-methylthio 2-oxobutyrate + L-Amino acid in the cytosol. L-methionine:2-oxo-acid aminotransferase (EC 2.6.1.88), encoded by PRDB01000001_1_549 or PRDB01000008_1_122 or PRDB01000009_1_24 or PRDB01000017_1_79.

cellulose biosynthesis
- UDP-glucose → UDP + Cellulose in the cytosol. UDP-glucose:1,4-beta-D-glucan 4-beta-D-glucosyltransferase (EC 2.4.1.12), encoded by PRDB01000023_1_19 or PRDB01000023_1_20 or PRDB01000023_1_6 or PRDB01000023_1_7.

bile acid 7alpha-dehydroxylation
- NAD + 3-dehydrocholoyl-CoA → H+ + NADH + 3-dehydro-delta4-choloyl-CoA in the cytosol. BAI3OXO-OXRED-RXN (EC 1.3.1.115), encoded by PRDB01000001_1_1036 or PRDB01000004_1_147.
- NAD + 3-dehydrochenodeoxycholoyl-CoA ⇌ H+ + NADH + 7alpha-hydroxy-3-oxochol-4-en-24-oyl-CoA in the cytosol. 3-oxocholoyl-CoA 4-desaturase (EC 1.3.1.115), encoded by PRDB01000001_1_1036 or PRDB01000004_1_147.

NADH repair (prokaryotes)
- ADP + (6S)-6-beta-Hydroxy-1,4,5,6-tetrahydronicotinamide-adenine dinucleotide 2'-phosphate → Phosphate + 3 H+ + AMP + NADPH in the cytosol. ADP-dependent NAD(P)H-hydrate dehydratase (EC 4.2.1.136), encoded by PRDB01000001_1_654.
- ADP + (6S)-6-beta-Hydroxy-1,4,5,6-tetrahydronicotinamide-adenine dinucleotide → Phosphate + 2 H+ + AMP + NADH in the cytosol. ADP-dependent NAD(P)H-hydrate dehydratase (EC 4.2.1.136), encoded by PRDB01000001_1_654.

NADPH repair (prokaryotes)
- ADP + (6S)-6-beta-Hydroxy-1,4,5,6-tetrahydronicotinamide-adenine dinucleotide 2'-phosphate → Phosphate + 3 H+ + AMP + NADPH in the cytosol. ADP-dependent NAD(P)H-hydrate dehydratase (EC 4.2.1.136), encoded by PRDB01000001_1_654.
- ADP + (6S)-6-beta-Hydroxy-1,4,5,6-tetrahydronicotinamide-adenine dinucleotide → Phosphate + 2 H+ + AMP + NADH in the cytosol. ADP-dependent NAD(P)H-hydrate dehydratase (EC 4.2.1.136), encoded by PRDB01000001_1_654.

pectin degradation I
- 3 H2O + Methylesterified-homogalacturonan-c0 → 3 H+ + 3 Methanol + 1-4-alpha-D-galacturonosyl in the cytosol. RXN-2102 (EC 3.1.1.11), encoded by PRDB01000007_1_74 or PRDB01000013_1_28.
- H2O + 1-4-alpha-D-galacturonosyl → D-Galacturonate + Digalacturonate in the cytosol. Exo-poly-alpha-galacturonosidase (EC 3.2.1.82), encoded by PRDB01000010_1_193.

acetate formation from acetyl-CoA (succinate)
- Acetyl-CoA + Succinate ⇌ Acetate + Succinyl-CoA in the cytosol. RXN-8807 (EC 2.8.3.18), encoded by PRDB01000004_1_5.

dimethyl sulfoxide degradation
- H+ + NADH + DMSO → H2O + NAD + Methyl sulfide in the cytosol. RXN-9739 (EC 1.6.98.-), encoded by (PRDB01000001_1_6 or PRDB01000006_1_164 or PRDB01000008_1_125 or PRDB01000017_1_44) and (PRDB01000002_1_234 or PRDB01000007_1_114) and (PRDB01000006_1_162 or PRDB01000017_1_46) and (PRDB01000006_1_163 or PRDB01000017_1_45).

[2Fe-2S] iron-sulfur cluster biosynthesis
- L-Cysteine + a [ThiI sulfur-carrier protein]-L-cysteine → L-Alanine + a ThiI persulfide in the cytosol. RXN-9787 (EC 2.8.1.7), encoded by PRDB01000002_1_171 or PRDB01000002_1_565 or PRDB01000014_1_50 or PRDB01000018_1_25 or PRDB01000020_1_2 or PRDB01000020_1_44.
- 2 Reducedferredoxin + a ThiI persulfide + Adenylated-ThiS-Proteins → AMP + 2 Oxidizedferredoxin + a [ThiI sulfur-carrier protein]-L-cysteine + C-terminal Gly-NH-CH(2)-C(O)SH residue in the cytosol. RXN-9788 (EC 2.8.1.7), encoded by PRDB01000002_1_171 or PRDB01000002_1_565 or PRDB01000014_1_50 or PRDB01000018_1_25 or PRDB01000020_1_2 or PRDB01000020_1_44.

bis(guanylyl molybdopterin) cofactor sulfurylation
- L-Cysteine + a [ThiI sulfur-carrier protein]-L-cysteine → L-Alanine + a ThiI persulfide in the cytosol. RXN-9787 (EC 2.8.1.7), encoded by PRDB01000002_1_171 or PRDB01000002_1_565 or PRDB01000014_1_50 or PRDB01000018_1_25 or PRDB01000020_1_2 or PRDB01000020_1_44.
- 2 Reducedferredoxin + a ThiI persulfide + Adenylated-ThiS-Proteins → AMP + 2 Oxidizedferredoxin + a [ThiI sulfur-carrier protein]-L-cysteine + C-terminal Gly-NH-CH(2)-C(O)SH residue in the cytosol. RXN-9788 (EC 2.8.1.7), encoded by PRDB01000002_1_171 or PRDB01000002_1_565 or PRDB01000014_1_50 or PRDB01000018_1_25 or PRDB01000020_1_2 or PRDB01000020_1_44.

cytidylyl molybdenum cofactor sulfurylation
- L-Cysteine + a [ThiI sulfur-carrier protein]-L-cysteine → L-Alanine + a ThiI persulfide in the cytosol. RXN-9787 (EC 2.8.1.7), encoded by PRDB01000002_1_171 or PRDB01000002_1_565 or PRDB01000014_1_50 or PRDB01000018_1_25 or PRDB01000020_1_2 or PRDB01000020_1_44.
- 2 Reducedferredoxin + a ThiI persulfide + Adenylated-ThiS-Proteins → AMP + 2 Oxidizedferredoxin + a [ThiI sulfur-carrier protein]-L-cysteine + C-terminal Gly-NH-CH(2)-C(O)SH residue in the cytosol. RXN-9788 (EC 2.8.1.7), encoded by PRDB01000002_1_171 or PRDB01000002_1_565 or PRDB01000014_1_50 or PRDB01000018_1_25 or PRDB01000020_1_2 or PRDB01000020_1_44.

L-alanine biosynthesis III
- L-Cysteine + a [ThiI sulfur-carrier protein]-L-cysteine → L-Alanine + a ThiI persulfide in the cytosol. RXN-9787 (EC 2.8.1.7), encoded by PRDB01000002_1_171 or PRDB01000002_1_565 or PRDB01000014_1_50 or PRDB01000018_1_25 or PRDB01000020_1_2 or PRDB01000020_1_44.
- 2 Reducedferredoxin + a ThiI persulfide + Adenylated-ThiS-Proteins → AMP + 2 Oxidizedferredoxin + a [ThiI sulfur-carrier protein]-L-cysteine + C-terminal Gly-NH-CH(2)-C(O)SH residue in the cytosol. RXN-9788 (EC 2.8.1.7), encoded by PRDB01000002_1_171 or PRDB01000002_1_565 or PRDB01000014_1_50 or PRDB01000018_1_25 or PRDB01000020_1_2 or PRDB01000020_1_44.

INULIN-DEGRADATION
- H2O [cytosol] + ATP [cytosol] + (2,1-beta-D-fructan) [extracellular space] → Phosphate [cytosol] + H+ [cytosol] + ADP [cytosol] + (2,1-beta-D-fructan) [cytosol]. TRANS-RXNAVI-26732.ce.brachyexp.NYSTOSE_NYSTOSE, encoded by PRDB01000002_1_639 or PRDB01000006_1_9.

phosphatidylinositol biosynthesis I (bacteria)
- H2O + D-glucose-6-phosphate → Phosphate + L-Inositol in the cytosol. myo-Inositol Synthesis (EC 3.1.3.25), encoded by PRDB01000014_1_47.

di-myo-inositol phosphate biosynthesis
- H2O + D-glucose-6-phosphate → Phosphate + L-Inositol in the cytosol. myo-Inositol Synthesis (EC 3.1.3.25), encoded by PRDB01000014_1_47.

mycothiol biosynthesis
- H2O + D-glucose-6-phosphate → Phosphate + L-Inositol in the cytosol. myo-Inositol Synthesis (EC 3.1.3.25), encoded by PRDB01000014_1_47.

arsenite oxidation I (respiratory)
- 8 H+ [cytosol] + O2 [cytosol] + 4 Cytochrome c2+ [cytosol] → 2 H2O [cytosol] + 4 Cytochrome c3+ [cytosol] + 4 H+ [extracellular space]. cytochrome c oxidase Complex IV (EC 7.1.1.9), encoded by PRDB01000010_1_87 and PRDB01000010_1_88.

arsenite to oxygen electron transfer (via azurin)
- 8 H+ [cytosol] + O2 [cytosol] + 4 Cytochrome c2+ [cytosol] → 2 H2O [cytosol] + 4 Cytochrome c3+ [cytosol] + 4 H+ [extracellular space]. cytochrome c oxidase Complex IV (EC 7.1.1.9), encoded by PRDB01000010_1_87 and PRDB01000010_1_88.

PWY1
- 8 H+ [cytosol] + O2 [cytosol] + 4 Cytochrome c2+ [cytosol] → 2 H2O [cytosol] + 4 Cytochrome c3+ [cytosol] + 4 H+ [extracellular space]. cytochrome c oxidase Complex IV (EC 7.1.1.9), encoded by PRDB01000010_1_87 and PRDB01000010_1_88.

choline degradation III
- Choline → Acetaldehyde + (CH3)3N in the cytosol. choline trimethylamine-lyase (acetaldehyde-forming) (EC 4.3.99.4), encoded by PRDB01000001_1_826 or PRDB01000011_1_198 or PRDB01000013_1_100.

bile acid 7beta-dehydroxylation
- H+ + NADH + 12alpha-Hydroxy-3-oxochola-4,6-dienoate → NAD + 12-alpha-hydroxy-3 oxochol-4-enoate in the cytosol. 3-dehydro-bile acid Δ4,6-reductase (EC 1.3.1.116), encoded by PRDB01000001_1_1036 or PRDB01000004_1_147.
- H+ + NADH + 3-oxochol-4,6-dienoate-c0 → NAD + 3-oxochol-4-en-24-oate-c0 in the cytosol. 3-dehydro-bile acid Δ4,6-reductase (EC 1.3.1.116), encoded by PRDB01000001_1_1036 or PRDB01000004_1_147.

5,6-dimethylbenzimidazole biosynthesis II (anaerobic)
- NADH + S-Adenosyl-L-methionine + AIR → Phosphate + H+ + NH3 + NAD + L-Methionine + Formate + 5'-Deoxyadenosine + 5-hydroxybenzimidazole in the cytosol. 5-hydroxybenzimidazole synthase (EC 4.1.99.23), encoded by PRDB01000001_1_481.

PWY-8095
- NADH + S-Adenosyl-L-methionine + AIR → Phosphate + H+ + NH3 + NAD + L-Methionine + Formate + 5'-Deoxyadenosine + 5-hydroxybenzimidazole in the cytosol. 5-hydroxybenzimidazole synthase (EC 4.1.99.23), encoded by PRDB01000001_1_481.

PWY-8096
- NADH + S-Adenosyl-L-methionine + AIR → Phosphate + H+ + NH3 + NAD + L-Methionine + Formate + 5'-Deoxyadenosine + 5-hydroxybenzimidazole in the cytosol. 5-hydroxybenzimidazole synthase (EC 4.1.99.23), encoded by PRDB01000001_1_481.

PWY-8097
- NADH + S-Adenosyl-L-methionine + AIR → Phosphate + H+ + NH3 + NAD + L-Methionine + Formate + 5'-Deoxyadenosine + 5-hydroxybenzimidazole in the cytosol. 5-hydroxybenzimidazole synthase (EC 4.1.99.23), encoded by PRDB01000001_1_481.

sulfoquinovose degradation I
- 6-deoxy-1-O-phosphonato-6-sulfonato-D-fructofuranose → Glycerone-phosphate + 2-Hydroxy-3-oxopropane-1-sulfonate in the cytosol. sulfofructosephosphate aldolase (EC 4.1.2.57), encoded by PRDB01000004_1_194.

sulfoquinovose degradation VI
- 6-deoxy-1-O-phosphonato-6-sulfonato-D-fructofuranose → Glycerone-phosphate + 2-Hydroxy-3-oxopropane-1-sulfonate in the cytosol. sulfofructosephosphate aldolase (EC 4.1.2.57), encoded by PRDB01000004_1_194.

PWY-8431
- H2O + 2-iminiopropanoate → NH3 + Pyruvate in the cytosol. 2-iminopropanoate deaminase (EC 3.5.99.10), no gene assigned.

NA-TRANSLOCATING-RNF
- H+ [cytosol] + NAD [cytosol] + 2 Na+ [cytosol] + 2 Reducedferredoxin [cytosol] → NADH [cytosol] + 2 Na+ [extracellular space] + 2 Oxidizedferredoxin [cytosol]. Na(+)-translocating ferredoxin:NAD(+) oxidoreductase complex, encoded by PRDB01000006_1_75 and PRDB01000006_1_76 and PRDB01000006_1_78.

(1,4)-beta-D-xylan degradation
- 9 H2O + Xylan-b-1-4-e0 → 10 Xylose in the extracellular space. Extracellular xylooligosaccharide degradation (EC 3.2.1.37), encoded by PRDB01000002_1_105 or PRDB01000006_1_81 or PRDB01000009_1_213 or PRDB01000009_1_221 or PRDB01000010_1_220 or PRDB01000014_1_121 or PRDB01000015_1_116 or PRDB01000015_1_14 or PRDB01000020_1_134.

D-lactate to cytochrome bo oxidase electron transfer
- 5 H+ [cytosol] + O2 [cytosol] + 2 Ubiquinol-8 [cytosol] → 2 H2O [cytosol] + 5 H+ [extracellular space] + 2 Ubiquinone-8 [cytosol]. ubiquinol oxidase (H+-transporting) (EC 7.1.1.3), encoded by (PRDB01000006_1_35 or PRDB01000007_1_62 or PRDB01000008_1_11 or PRDB01000010_1_87) and PRDB01000008_1_10.

SKATOLE-PWY-GS
- H+ + Indoleacetate → CO2 + Skatole in the cytosol. Indoleacetate decarboxylase (EC 4.1.1.115), encoded by PRDB01000001_1_826 or PRDB01000011_1_198 or PRDB01000013_1_100.